AGORA2 Salmonella enterica subsp enterica serovar Agona str 54 O 08: Valine, leucine, and isoleucine metabolism
Organism: Salmonella enterica subsp enterica serovar Agona str 54 O 08
35 reactions and 39 genes.

reaction | equation | compartment | EC | gene rule | PMID
ACOADH2: acyl-CoA dehydrogenase (Isobutiryl-CoA) | 2 isobutyryl-CoA(4-) + O2 -> 2 2-Methylprop-2-enoyl-CoA + 2 H2O | cytosol | 1.3.8.1 | SA54_RS24865 | -
ALAM: (2S)-alpha-Leucine 2,3-aminomutase | L-leucine <-> (3R)-beta-Leucine | cytosol | - | SA54_RS09090 | -
DHAD1: dihydroxy-acid dehydratase (2,3-dihydroxy-3-methylbutanoate) | (R)-2,3-Dihydroxy-3-methylbutanoate -> 3-methyl-2-oxobutanoate + H2O | cytosol | 4.2.1.9 | 1265626.3.3932.peg | -
3MOBS: 3-methyl-2-oxobutanoate synthase | 3-Carboxy-3-hydroxy-4-methylpentanoate + CoA + H+ <-> 3-methyl-2-oxobutanoate + Acetyl-CoA + H2O | cytosol | 2.3.3.13, 4.1.3.12 | 1265626.3.3802.peg | -
VALTA: Valine Transaminase | 2-Oxoglutarate + L-valine <-> 3-methyl-2-oxobutanoate + L-glutamate | cytosol | 2.6.1.42, 2.6.1.6 | 1265626.3.3933_18.peg | -
VPAMTr: Valine-pyruvate aminotransferase, reversible | Pyruvate + L-valine <-> 3-methyl-2-oxobutanoate + L-alanine | cytosol | 2.6.1.66 | 1265626.3.1367.peg | -
ILETA: Isoleucine Transaminase | 2-Oxoglutarate + L-isoleucine <-> 3-methyl-2-oxopentanoate + L-glutamate | cytosol | 2.6.1.42 | 1265626.3.3933_18.peg | -
OIVD3: 2-oxoisovalerate dehydrogenase (acylating; 3-methyl-2-oxopentanoate) | 3-methyl-2-oxopentanoate + CoA + NAD+ -> 2-methylbutanoyl-CoA(4-) + CO2 + NADH | cytosol | 1.2.1.25 | - | -
ACOAD20: (S)-2-methylbutanoyl-CoA:oxygen 2,3-oxidoreductase | 2 2-methylbutanoyl-CoA(4-) + O2 -> 2 2-methylcrotonoyl-CoA(4-) + 2 H2O | cytosol | 1.3.8.1 | SA54_RS24865 | -
LEUTA: Leucine Transaminase | 2-Oxoglutarate + L-leucine <-> 4-methyl-2-oxopentanoate + L-glutamate | cytosol | 2.6.1.42, 2.6.1.6, 2.6.1.67 | 1265626.3.3933_18.peg | -
OIVD1r: 2-oxoisovalerate dehydrogenase (acylating; 4-methyl-2-oxopentaoate) | 4-methyl-2-oxopentanoate + CoA + NAD+ <-> CO2 + Isovaleryl-CoA + NADH | cytosol | 1.2.1.25 | - | -
HIBD: 3 hydroxyisobutyrate dehydrogenase | 3-hydroxy-2-methylpropanoate + NAD+ -> 2-methyl-3-oxopropanoate + H+ + NADH | cytosol | 1.1.1.31 | SA54_RS09480 or SA54_RS24055 | -
MMSAD1: methylmalonate-semialdehyde dehydrogenase | 2-methyl-3-oxopropanoate + CoA + NAD+ -> CO2 + NADH + Propanoyl-CoA | cytosol | 1.2.1.27 | SA54_RS26740 | -
IPMD2: (2R,3S)-3-methylmalate:NAD+ oxidoreductase | D-erythro-3-Methylmalate + NAD+ -> 2-Oxobutanoate + CO2 + NADH | cytosol | - | 1265626.3.3803.peg | -
ACHBPL: (S)-2-Aceto-2-hydroxybutanoate pyruvate-lyase (carboxylating) | 2-Oxobutanoate + Hydroxy ethyl Thiamin diphosphate <-> (S)-2-Aceto-2-hydroxybutanoate + Thiamine diphosphate | cytosol | 2.2.1.6 | 1265626.3.1226_6.peg or 1265626.3.1227_7.peg or 1265626.3.3799_7.peg or 1265626.3.3800_6.peg or 1265626.3.3934_7.peg or 1265626.3.3935_6.peg | -
2AHBUTI: (S)-2-Aceto-2-hydroxybutanoate isomerase | (S)-2-Aceto-2-hydroxybutanoate <-> (R)-3-Hydroxy-3-methyl-2-oxopentanoate | cytosol | 1.1.1.86, 5.4.99.3 | (WP_000024941.1 or SA54_RS24390) or (SA54_RS24390 or WP_000024941.1) | -
23DHMPO: (R)-2,3-Dihydroxy-3-methylpentanoate:NADP+ oxidoreductase | (R)-2,3-Dihydroxy-3-methylpentanoate + NADP+ <-> (R)-3-Hydroxy-3-methyl-2-oxopentanoate + H+ + NADPH | cytosol | 1.1.1.86 | (SA54_RS24390 or WP_000024941.1) or (WP_000024941.1 or SA54_RS24390) | -
KARA2: ketol-acid reductoisomerase (2-Acetolactate) | (S)-2-Aceto-2-hydroxybutanoate + H+ + NADPH <-> (R)-2,3-Dihydroxy-3-methylpentanoate + NADP+ | cytosol | 1.1.1.86 | 1265626.3.3927.peg | -
DHAD2: Dihydroxy-acid dehydratase (2,3-dihydroxy-3-methylpentanoate) | (R)-2,3-Dihydroxy-3-methylpentanoate -> 3-methyl-2-oxopentanoate + H2O | cytosol | 4.2.1.9 | 1265626.3.3932.peg | -
ACLS_a: pyruvatethiamin diphosphate acetaldehydetransferase | H+ + Pyruvate + Thiamine diphosphate -> CO2 + Hydroxy ethyl Thiamin diphosphate | cytosol | 2.2.1.6 | SA54_RS09565 or ((SA54_RS23835 or SA54_RS24430 or SA54_RS12275) and (SA54_RS24425 or SA54_RS23830 or SA54_RS12280 or WP_001563086.1)) or SA54_RS23645 or WP_000168438.1 or SA54_RS09565 | -
ACLS_b: 2-Acetolactate pyruvate-lyase (carboxylating) | (S)-2-Acetolactate + Thiamine diphosphate <-> Hydroxy ethyl Thiamin diphosphate + Pyruvate | cytosol | 2.2.1.6 | 1265626.3.1226_6.peg or 1265626.3.1227_7.peg or 1265626.3.3799_7.peg or 1265626.3.3800_6.peg or 1265626.3.3934_7.peg or 1265626.3.3935_6.peg | -
ACLS: acetolactate synthase | H+ + 2 Pyruvate -> (S)-2-Acetolactate + CO2 | cytosol | 2.2.1.6 | WP_000168438.1 | -
ALACI: (S)-2-Acetolactate isomerase | (S)-2-Acetolactate <-> 2-Oxo-3-hydroxyisovalerate | cytosol | 5.4.99.3, 1.1.1.86 | 1265626.3.3927.peg | -
KARA3: ketol-acid reductoisomerase (2,3-dihydroxy-3-methylbutanoate) | (R)-2,3-Dihydroxy-3-methylbutanoate + NADP+ <-> 2-Oxo-3-hydroxyisovalerate + H+ + NADPH | cytosol | 1.1.1.86 | 1265626.3.3927.peg | -
KARA1: ketol-acid reductoisomerase (2,3-dihydroxy-3-methylbutanoate) | (R)-2,3-Dihydroxy-3-methylbutanoate + NADP+ <-> (S)-2-Acetolactate + H+ + NADPH | cytosol | 1.1.1.86 | 1265626.3.3927.peg | -
LPAMS: Lipoamide synthase | S-Acetyldihydrolipoamide + Thiamine diphosphate -> Hydroxy ethyl Thiamin diphosphate + lipoamide | cytosol | 1.2.4.1 | SA54_RS23645 | -
IPMDr: 3-isopropylmalate dehydrogenase (EC 1.1.1.85) | 3-Carboxy-2-hydroxy-4-methylpentanoate + NAD+ <-> 3-Carboxy-4-methyl-2-oxopentanoate + H+ + NADH | cytosol | 1.1.1.85 | 1265626.3.3803.peg | -
OMCDC: 2-Oxo-4-methyl-3-carboxypentanoate decarboxylation | 3-Carboxy-4-methyl-2-oxopentanoate + H+ -> 4-methyl-2-oxopentanoate + CO2 | cytosol | 1.1.1.85 | - | -
IPPMIa: 3-isopropylmalate dehydratase | 3-Carboxy-2-hydroxy-4-methylpentanoate <-> 2-Isopropylmaleate + H2O | cytosol | 4.2.1.33 | 1265626.3.3804_15.peg or 1265626.3.3805_16.peg or 1265626.3.650_15.peg or 1265626.3.651_16.peg | -
IPPMIb: 2-isopropylmalate hydratase | 2-Isopropylmaleate + H2O <-> 3-Carboxy-3-hydroxy-4-methylpentanoate | cytosol | 4.2.1.33 | 1265626.3.3804_15.peg or 1265626.3.3805_16.peg or 1265626.3.650_15.peg or 1265626.3.651_16.peg | -
MACCOAT: 2-Methylacetyl-CoA thiolase | 2-methylacetoacetyl-CoA(4-) + CoA -> Acetyl-CoA + Propanoyl-CoA | cytosol | 2.3.1.16 | SA54_RS09485 or WP_001248128.1 or WP_000438781.1 or SA54_RS24060 | -
MMCOAHL: (2R,3S)-2-methylmalyl-CoA hydro-lyase (2-methylfumaryl-CoA-forming) | L-erythro-3-Methylmalyl-CoA <-> H2O + H+ + Mesaconyl-CoA | cytosol | - | SA54_RS24055 or SA54_RS09480 | -
MMSAD2: methylmalonate-semialdehyde dehydrogenase (propanol) | CoA + NAD+ + Propanal -> H+ + NADH + Propanoyl-CoA | cytosol | 1.2.1.27 | SA54_RS22175 | -
MMSAD3: methylmalonate-semialdehyde dehydrogenase (malonic semialdehyde) | CoA + 3-oxopropanoate + NAD+ -> Acetyl-CoA + CO2 + NADH | cytosol | 1.2.1.27 | SA54_RS26740 | -
VALCL: L-Valine carboxy-lyase | H+ + L-valine <-> CO2 + Isobutylamine | cytosol | - | WP_000992186.1 | -

Genes: SA54_RS24390, WP_000024941.1, 1265626.3.3802.peg, 1265626.3.1226_6.peg, 1265626.3.1227_7.peg, 1265626.3.3799_7.peg, 1265626.3.3800_6.peg, 1265626.3.3934_7.peg, 1265626.3.3935_6.peg, WP_000168438.1, SA54_RS09565, SA54_RS23835, SA54_RS24430, SA54_RS12275, SA54_RS24425, SA54_RS23830, SA54_RS12280, WP_001563086.1, SA54_RS23645, SA54_RS24865, 1265626.3.3927.peg, SA54_RS09090, 1265626.3.3932.peg, SA54_RS09480, SA54_RS24055, 1265626.3.3933_18.peg, 1265626.3.3803.peg, 1265626.3.3804_15.peg, 1265626.3.3805_16.peg, 1265626.3.650_15.peg, 1265626.3.651_16.peg, SA54_RS09485, WP_001248128.1, WP_000438781.1, SA54_RS24060, SA54_RS26740, SA54_RS22175, WP_000992186.1, 1265626.3.1367.peg